One subsystem of 1350 (emmaatlls/git_repository_emma), a genome-scale metabolic model of an organism or community that the file does not name: 11 reactions and 7 genes.
The model file names no subsystems; reactions are grouped by the subsystem or pathway that their identifiers have in BiGG, VMH, KEGG or MetaCyc, so a group may be only a fragment of its pathway.

reaction | equation | compartment | EC | gene rule | PMID
L-arginine transport via ABC system | L-Arginine [extracellular space] + ATP [cytosol] + H2O [cytosol] -> ADP [cytosol] + L-Arginine [cytosol] + H+ [cytosol] + Phosphate [cytosol] | several | 3.6.3.21 | PHODBB_01798 or (PHODBB_01449 and PHODBB_01798) | -
L-asparagine transport via ABC system | L-Asparagine [extracellular space] + ATP [cytosol] + H2O [cytosol] -> ADP [cytosol] + L-Asparagine [cytosol] + H+ [cytosol] + Phosphate [cytosol] | several | - | PHODBB_01798 | -
Glycine transport via ABC system | ATP [cytosol] + Glycine [extracellular space] + H2O [cytosol] -> ADP [cytosol] + Glycine [cytosol] + H+ [cytosol] + Phosphate [cytosol] | several | - | PHODBB_01798 | -
L-lysine transport via ABC system | ATP [cytosol] + H2O [cytosol] + L-Lysine [extracellular space] -> ADP [cytosol] + H+ [cytosol] + L-Lysine [cytosol] + Phosphate [cytosol] | several | 3.6.3.21 | PHODBB_01798 | -
NAabc | ATP [cytosol] + H2O [cytosol] + Sodium [extracellular space] -> ADP [cytosol] + H+ [cytosol] + Sodium [cytosol] + Phosphate [cytosol] | several | - | PHODBB_03348 | -
PHEabc | ATP [cytosol] + H2O [cytosol] + L-Phenylalanine [extracellular space] -> ADP [cytosol] + H+ [cytosol] + L-Phenylalanine [cytosol] + Phosphate [cytosol] | several | - | PHODBB_01798 | -
Raffinose transport via ABC system (import) | ATP [cytosol] + H2O [cytosol] + Raffinose [extracellular space] -> ADP [cytosol] + H+ [cytosol] + Phosphate [cytosol] + Raffinose [cytosol] | several | - | PHODBB_02934 and PHODBB_02935 | -
L-serine transport via ABC system | ATP [cytosol] + H2O [cytosol] + L-Serine [extracellular space] -> ADP [cytosol] + H+ [cytosol] + Phosphate [cytosol] + L-Serine [cytosol] | several | - | PHODBB_01798 | -
L-threonine transport via ABC system | ATP [cytosol] + H2O [cytosol] + L-Threonine [extracellular space] -> ADP [cytosol] + H+ [cytosol] + Phosphate [cytosol] + L-Threonine [cytosol] | several | - | PHODBB_01798 or (PHODBB_01190 and PHODBB_01191) | -
TRPabc | ATP [cytosol] + H2O [cytosol] + L-Tryptophan [extracellular space] -> ADP [cytosol] + H+ [cytosol] + Phosphate [cytosol] + L-Tryptophan [cytosol] | several | - | PHODBB_01798 | -
TYRabc | ATP [cytosol] + H2O [cytosol] + L-Tyrosine [extracellular space] -> ADP [cytosol] + H+ [cytosol] + Phosphate [cytosol] + L-Tyrosine [cytosol] | several | - | PHODBB_01798 | -

Subsystem: ATP-driven transport